Propanoate metabolism in Pseudomonas aeruginosa
Subsystem of Pseudomonas_aeruginosa_X78812_SEED_model (liaochen1988/Source_code_for_Pseudomonas_Metabolomics_Paper), a genome-scale metabolic model of Pseudomonas aeruginosa. It holds 14 reactions and 16 genes.
The model file names no subsystems; reactions are grouped by the subsystem or pathway that their identifiers have in BiGG, VMH, KEGG or MetaCyc, so a group may be only a fragment of its pathway.

1. 2S 3R 3 hydroxybutane 1 2 3 tricarboxylate pyruvate lyase succinate forming (rxn00289_c0), EC 4.1.3.30
   Methylisocitrate <=> Pyruvate + Succinate  (cytosol_0)
   Genes: fig|287.6638.peg.4405

2. Malonyl CoA pyruvate carboxytransferase (rxn00258_c0), EC 2.1.3.1
   Pyruvate + Malonyl-CoA <=> Acetyl-CoA + Oxaloacetate  (cytosol_0)
   Genes: fig|287.6638.peg.428

3. (S)-2-Methyl-3-oxopropanoyl-CoA:pyruvate carboxyltransferase (rxn00678_c0), EC 2.1.3.1
   Pyruvate + D-methylmalonyl-CoA <=> Oxaloacetate + Propionyl-CoA  (cytosol_0)
   Genes: fig|287.6638.peg.428

4. propanoyl CoA oxaloacetate C propanoyltransferase thioester hydrolysing 1 carboxyethyl forming (rxn00679_c0), EC 2.3.3.5, 4.1.3.31
   H2O + Oxaloacetate + Propionyl-CoA => CoA + H+ + 2-Methylcitrate  (cytosol_0)
   Genes: fig|287.6638.peg.4406

5. 2-Hydroxybutane-1,2,3-tricarboxylate hydro-lyase (rxn03060_c0), EC 4.2.1.79
   2-Methylcitrate <=> H2O + cis-2-Methylaconitate  (cytosol_0)
   Genes: fig|287.6638.peg.4409

6. (2S,3R)-3-Hydroxybutane-1,2,3-tricarboxylate hydro-lyase (rxn03061_c0), EC 4.2.1.99
   Methylisocitrate <=> H2O + cis-2-Methylaconitate  (cytosol_0)
   Genes: fig|287.6638.peg.3368 or fig|287.6638.peg.3603

7. propanoyl CoA phosphate propanoyltransferase (rxn00670_c0), EC 2.3.1.-, 2.3.1.222, 2.3.1.8
   Phosphate + Propionyl-CoA <=> CoA + Propionyl phosphate  (cytosol_0)
   Genes: fig|287.6638.peg.4367

8. ATP propanoate phosphotransferase (rxn00985_c0), EC 2.7.2.1, 2.7.2.15
   ATP + Propionate <=> ADP + Propionyl phosphate  (cytosol_0)
   Genes: fig|287.6638.peg.4366

9. Propanoate:CoA ligase (ADP-forming) (rxn00669_c0), EC 6.2.1.13
   ATP + CoA + Propionate <=> ADP + Phosphate + Propionyl-CoA  (cytosol_0)
   Genes: fig|287.6638.peg.1457 and unknown gene

10. 3 oxopropanoate NADP oxidoreductase CoA malonylating (rxn00532_c0), EC 1.2.1.-, 1.2.1.18, 1.2.1.75
   NADP + CoA + 3-Oxopropanoate <=> NADPH + H+ + Malonyl-CoA  (cytosol_0)
   Genes: fig|287.6638.peg.1904

11. (S)-Methylmalonyl-CoA hydrolase (rxn01995_c0), EC 3.1.2.17
   H2O + D-methylmalonyl-CoA <=> CoA + H+ + Methylmalonate  (cytosol_0)
   Genes: fig|287.6638.peg.2368 or fig|287.6638.peg.5876 or fig|287.6638.peg.1275

12. Propane-1,3-diol:NAD+ 1-oxidoreductase (rxn01710_c0), EC 1.1.1.1, 1.1.1.202
   NADH + H+ + Propanal <=> NAD + Optal  (cytosol_0)
   Genes: fig|287.6638.peg.2883

13. 2-Hydroxybutyrate:NAD+ oxidoreductase (rxn00741_c0), EC 1.1.1.27
   NAD + 2-Hydroxybutyrate <=> NADH + H+ + 2-Oxobutyrate  (cytosol_0)
   Genes: fig|287.6638.peg.2704 or fig|287.6638.peg.5076

14. propanoyl CoA formate C propanoyltransferase (rxn04794_c0), EC 2.3.1.-, 2.3.1.54
   CoA + 2-Oxobutyrate => Propionyl-CoA + Formate  (cytosol_0)
   Genes: unknown gene

Genes: fig|287.6638.peg.428, fig|287.6638.peg.4406, fig|287.6638.peg.4405, fig|287.6638.peg.1904, fig|287.6638.peg.4367, fig|287.6638.peg.1457, fig|287.6638.peg.4409, fig|287.6638.peg.4366, fig|287.6638.peg.3368, fig|287.6638.peg.3603, fig|287.6638.peg.2368, fig|287.6638.peg.5876, fig|287.6638.peg.1275, fig|287.6638.peg.2883, fig|287.6638.peg.2704, fig|287.6638.peg.5076